# Bacterial secretion system - Hymenobacter sp. DG25A
KEGG pathway hye03070
Organism: Hymenobacter sp. DG25A (Prokaryotes > Bacteria > Bacteroidota > Hymenobacter)
Projected from a reference pathway through KEGG orthologs, so not all of it need apply to this organism.
Class: Environmental Information Processing > Membrane transport

Gram-negative bacteria secrete a wide range of proteins whose functions include biogenesis of organelles, such as pilli and flagella, nutrient acquisition, virulence, and efflux of drugs and other toxins. Six distinct secretion systems have been shown to mediate protein export through the inner and outer membranes of Gram-negative bacteria. These pathways are highly conserved throughout the Gram-negative bacterial species. In Gram-positive bacteria, secreted proteins are commonly translocated across the single membrane by the Sec pathway or the two-arginine (Tat) pathway.

## Genes
* AM218_08045: hypothetical protein [K12340]
* AM218_10060: hypothetical protein [K12340]
* AM218_12705: hypothetical protein [K12340]
* AM218_13185: hypothetical protein [K12340]
* AM218_16075: hypothetical protein [K12340]
* AM218_01525: preprotein translocase subunit SecD [K12257]
* AM218_00805: preprotein translocase [K03073]
* AM218_05680: preprotein translocase subunit SecG [K03075]
* AM218_00980: preprotein translocase subunit SecY [K03076]
* AM218_13790: preprotein translocase subunit YajC [K03210]
* AM218_02895: hypothetical protein [K03217]
* secA (AM218_01095): preprotein translocase subunit SecA [K03070; EC 7.4.2.8]
* AM218_15405: cell division protein FtsY [K03110]
* AM218_07770: signal recognition particle [K03106; EC 3.6.5.4]
* AM218_00255: hypothetical protein [K03116]
* AM218_14450: preprotein translocase subunit TatC [K03118]
